filtered-Reactions.tbl (DriesClose/Validation-PaRMMoSaHN): phenylacetate degradation I (aerobic)
Organism: an organism or community that the file does not name
20 reactions and 3 genes.

- CoA + 3-Oxoadipyl-CoA => Acetyl-CoA + Succinyl-CoA in the cytosol. Succinyl-CoA:acetyl-CoA C-acyltransferase (EC 2.3.1.9, 2.3.1.16), encoded by BCPNCO_14705 or BCPNCO_19510.
- NAD + (S)-3-Hydroxybutyryl-CoA <=> H+ + NADH + Acetoacetyl-CoA in the cytosol. (S)-3-Hydroxybutanoyl-CoA:NAD+ oxidoreductase (EC 1.1.1.35), encoded by BCPNCO_13885.
- NAD + (S)-3-Hydroxyhexadecanoyl-CoA <=> H+ + NADH + 3-Oxopalmitoyl-CoA in the cytosol. (S)-3-Hydroxyhexadecanoyl-CoA:NAD+ oxidoreductase (EC 1.1.1.35), encoded by BCPNCO_13885.
- NAD + (S)-3-Hydroxydodecanoyl-CoA <=> H+ + NADH + 3-Oxododecanoyl-CoA in the cytosol. (S)-3-Hydroxydodecanoyl-CoA:NAD+ oxidoreductase (EC 1.1.1.35), encoded by BCPNCO_13885.
- NAD + (S)-Hydroxydecanoyl-CoA <=> H+ + NADH + 3-Oxodecanoyl-CoA in the cytosol. (S)-Hydroxydecanoyl-CoA:NAD+ oxidoreductase (EC 1.1.1.35), encoded by BCPNCO_13885.
- NAD + (S)-Hydroxyoctanoyl-CoA <=> H+ + NADH + 3-Oxooctanoyl-CoA in the cytosol. (S)-Hydroxyoctanoyl-CoA:NAD+ oxidoreductase (EC 1.1.1.35), encoded by BCPNCO_13885.
- NAD + (S)-Hydroxyhexanoyl-CoA <=> H+ + NADH + 3-Oxohexanoyl-CoA in the cytosol. (S)-Hydroxyhexanoyl-CoA:NAD+ oxidoreductase (EC 1.1.1.35), encoded by BCPNCO_13885.
- NAD + 3alpha,7alpha,24-Trihydroxy-5beta-cholestanoyl-CoA <=> H+ + NADH + 3alpha,7alpha-Dihydroxy-5beta-24-oxocholestanoyl-CoA in the cytosol. 3alpha,7alpha,24-trihydroxy-5beta-cholestanoyl-CoA:NAD+ oxidoreductase (EC 1.1.1.35), encoded by BCPNCO_13885.
- NAD + 3alpha,7alpha,12alpha,24-Tetrahydroxy-5beta-cholestanoyl-CoA <=> H+ + NADH + 3alpha,7alpha,12alpha-Trihydroxy-5beta-24-oxocholestanoyl-CoA in the cytosol. 3alpha,7alpha,12alpha,24-tetrahydroxy-5beta-cholestanoyl-CoA:NAD+ oxidoreductase (EC 1.1.1.35), encoded by BCPNCO_13885.
- NAD + (24R,25R)-3alpha,7alpha,12alpha,24-Tetrahydroxy-5beta-cholestan-26- oyl-CoA <=> H+ + NADH + 3alpha,7alpha,12alpha-Trihydroxy-5beta-24-oxocholestanoyl-CoA in the cytosol. 3alpha,7alpha,12alpha,24-tetrahydroxy-5beta-cholestanoyl-CoA:NAD+ oxidoreductase (EC 1.1.1.35), encoded by BCPNCO_13885.
- NAD + (Hydroxymethylphenyl)succinyl-CoA <=> H+ + NADH + Benzoylsuccinyl-CoA in the cytosol. (3S)-3-Hydroxyacyl-CoA:NAD+ oxidoreductase (EC 1.1.1.35), encoded by BCPNCO_13885.
- H+ + NADH + 3-Oxoadipyl-CoA => NAD + (3S)-3-Hydroxyadipyl-CoA in the cytosol. (S)-3-hydroxyacyl-CoA:NAD+ oxidoreductase (EC 1.1.1.35), encoded by BCPNCO_13885.
- NAD + (S)-3-Hydroxyacyl-CoA <=> H+ + NADH + 3-Oxoacyl-CoA in the cytosol. (3S)-3-Hydroxyacyl-CoA:NAD+ oxidoreductase (EC 1.1.1.35), encoded by BCPNCO_13885.
- H+ + NADH + 3-Oxotetradecanoyl-CoA => NAD + (S)-3-Hydroxytetradecanoyl-CoA in the cytosol. (S)-3-Hydroxytetradecanoyl-CoA:NAD+ oxidoreductase (EC 1.1.1.35), encoded by BCPNCO_13885.
- NAD + 3-Hydroxy-OPC8-CoA <=> H+ + NADH + 3-Oxo-OPC8-CoA in the cytosol. rxn07680 (EC 1.1.1.35), encoded by BCPNCO_13885.
- NAD + 3-Hydroxy-OPC6-CoA <=> H+ + NADH + 3-Oxo-OPC6-CoA in the cytosol. rxn07684 (EC 1.1.1.35), encoded by BCPNCO_13885.
- NAD + 3-Hydroxy-OPC4-CoA <=> H+ + NADH + 3-Oxo-OPC4-CoA in the cytosol. rxn07688 (EC 1.1.1.35), encoded by BCPNCO_13885.
- NAD + 3-Hydroxy-5-methylhex-4-enoyl-CoA <=> H+ + NADH + 5-Methyl-3-oxo-4-hexenoyl-CoA in the cytosol. 3-hydroxy-5-methylhex-4-enoyl-CoA:NAD+ oxidoreductase (EC 1.1.1.35), encoded by BCPNCO_13885.
- NAD + (S)-3-Hydroxyoctadecanoyl-CoA => H+ + NADH + 3-Oxostearoyl-CoA in the cytosol. 3-hydroxyacyl-CoA dehydrogenase (3-oxooctadecanoyl-CoA) (EC 1.1.1.35), encoded by BCPNCO_13885.
- NAD + (2R)-3-hydroxy-2-methylpropanoate <=> H+ + NADH + (2S)-2-methyl-3-oxopropanoate in the cytosol. 3-Hydroxy-2-methylpropanoate:NAD+ oxidoreductase (EC 1.1.1.35), encoded by BCPNCO_13885.

Genes: BCPNCO_14705, BCPNCO_19510, BCPNCO_13885